Folate biosynthesis in Methylocystis bryophila
Subsystem of mbry_add_bio_from_modelseed (xinlia/BuildGEM), a genome-scale metabolic model of Methylocystis bryophila. It holds 20 reactions.
The model file names no subsystems; reactions are grouped by the subsystem or pathway that their identifiers have in BiGG, VMH, KEGG or MetaCyc, so a group may be only a fragment of its pathway.

1. chorismate:L-glutamine aminotransferase, EC 2.6.1.85
   L-Glutamine + Chorismate -> ADC + L-Glutamate  (cytosol)

2. Tetrahydrofolyl-[Glu](n):L-glutamate gamma-ligase (ADP-forming), EC 6.3.2.17
   ATP + L-Glutamate <-> THF-L-glutamate + ADP + Phosphate  (cytosol)

3. Tetrahydrofolate:L-glutamate gamma-ligase (ADP-forming), EC 6.3.2.17
   ATP + L-Glutamate + Tetrahydrofolate <-> ADP + Phosphate + H+ + THF-L-glutamate  (cytosol)

4. 7,8-dihydropteroate:L-glutamate ligase (ADP-forming), EC 6.3.2.12, 6.3.2.17
   Dihydropteroate + ATP + L-Glutamate -> ADP + Phosphate + H+ + Dihydrofolate  (cytosol)

5. tetrahydromethanopterin:alpha-L-glutamate ligase (ADP-forming), EC 6.3.2.33
   ATP + L-Glutamate + H4MPT -> tetrahydrosarcinapterin + ADP + Phosphate + H+  (cytosol)

6. 4-amino-4-deoxychorismate pyruvate-lyase, EC 4.1.3.38
   ADC -> ABEE + Pyruvate + H+  (cytosol)

7. 2-amino-4-hydroxy-6-hydroxymethyl-7,8-dihydropteridine-diphosphate:4-aminobenzoate 2-amino-4-hydroxydihydropteridine-6-methenyltransferase, EC 2.5.1.15
   2-Amino-4-hydroxy-6-hydroxymethyl-7-8-dihydropteridinediphosphate + ABEE -> PPi + Dihydropteroate  (cytosol)

8. 2-amino-4-hydroxy-6-hydroxymethyl-7,8-dihydropteridine:4-aminobenzoate 2-amino-4-hydroxydihydropteridine-6-methenyltransferase, EC 2.5.1.15
   6-hydroxymethyl dihydropterin + ABEE -> H2O + Dihydropteroate  (cytosol)

9. ATP:2-amino-4-hydroxy-6-hydroxymethyl-7,8-dihydropteridine 6'-pyrophosphotransferase, EC 2.7.6.3
   ATP + 6-hydroxymethyl dihydropterin -> AMP + 2 H+ + 2-Amino-4-hydroxy-6-hydroxymethyl-7-8-dihydropteridinediphosphate  (cytosol)

10. 2-Amino-4-hydroxy-6-(erythro-1,2,3-trihydroxypropyl) dihydropteridine triphosphate hydrolase, EC 3.5.4.16
   7,8-Dihydroneopterin 3'-triphosphate + H2O -> 2,5-Diamino-6-(5'-triphosphoryl-3',4'-trihydroxy-2'-oxopentyl)- amino-4-oxopyrimidine  (cytosol)

11. 2-amino-4-hydroxy-6-(erythro-1,2,3-trihydroxypropyl) dihydropteridine triphosphate lyase, EC 4.2.3.12
   7,8-Dihydroneopterin 3'-triphosphate -> 6-Pyruvoyltetrahydropterin + Triphosphate  (cytosol)

12. GTP 8,9-lyase (cyclic pyranopterin monophosphate-forming), EC 4.1.99.18
   H2O + GTP -> 8-amino-2,12,12-trihydroxy-4,4a,5a,6,9,10,11,11a,12,12a-decahydro-[1,3,2]dioxaphosphinino[4',5':5,6]pyrano[3,2-g]pteridine 2-oxide + PPi + H+  (cytosol)

13. R09395
   2 S-donor + 8-amino-2,12,12-trihydroxy-4,4a,5a,6,9,10,11,11a,12,12a-decahydro-[1,3,2]dioxaphosphinino[4',5':5,6]pyrano[3,2-g]pteridine 2-oxide -> Molybdopterin + 2 H+  (cytosol)

14. 7,8-dihydroneopterin 3'-triphosphate acetaldehyde-lyase (6-carboxy-5,6,7,8-tetrahydropterin and triphosphate-forming), EC 4.1.2.50
   H2O + 7,8-Dihydroneopterin 3'-triphosphate -> 2-amino-4-oxo-3,4,5,6,7,8-hexahydropteridine-6-carboxylate + H+ + Acetaldehyde + Triphosphate  (cytosol)

15. 6-carboxy-5,6,7,8-tetrahydropterin ammonia-lyase, EC 4.3.99.3
   H+ + 2-amino-4-oxo-3,4,5,6,7,8-hexahydropteridine-6-carboxylate -> 2-amino-4-oxo-4,7-dihydro-3H-pyrrolo[2,3-d]pyrimidine-5-carboxylate + NH3  (cytosol)

16. 7-carboxy-7-carbaguanine:ammonia ligase (ADP-forming), EC 6.3.4.20
   ATP + NH3 + 2-amino-4-oxo-4,7-dihydro-3H-pyrrolo[2,3-d]pyrimidine-5-carboxylate -> 7-Cyano-7-deazaguanine + H2O + ADP + Phosphate + H+  (cytosol)

17. 7-aminomethyl-7-carbaguanine:NADP+ oxidoreductase, EC 1.7.1.13
   Base Q + 2 NADP -> 2 NADPH + 3 H+ + 7-Cyano-7-deazaguanine  (cytosol)

18. GTP 8,9-hydrolase, EC 3.5.4.16
   H2O + GTP -> H+ + Formamidopyrimidine nucleoside triphosphate  (cytosol)

19. formamidopyrimidine nucleoside triphosphate amidohydrolase, EC 3.5.4.16
   Formamidopyrimidine nucleoside triphosphate + H2O -> Formate + H+ + 2,5-Diaminopyrimidine nucleoside triphosphate  (cytosol)

20. 2,5-Diaminopyrimidine nucleoside triphosphate mutase, EC 3.5.4.16
   2,5-Diaminopyrimidine nucleoside triphosphate -> 2,5-Diamino-6-(5'-triphosphoryl-3',4'-trihydroxy-2'-oxopentyl)- amino-4-oxopyrimidine  (cytosol)